One subsystem of v1 (niazchebuet/mazie_CH), a genome-scale metabolic model of Zea mays: 298 reactions and 413 genes (part 8 of 16).
The model file names no subsystems; reactions are grouped by the subsystem or pathway that their identifiers have in BiGG, VMH, KEGG or MetaCyc, so a group may be only a fragment of its pathway.

reaction | equation | compartment | EC | gene rule | PMID
ATP phosphohydrolase | H2O [ Mesophyll mitochondria] + ATP [ Mesophyll mitochondria] + 3 H+ [ Mesophyll inner mitochondrial matrix] <=> 3 H+ [ Mesophyll mitochondria] + ADP [ Mesophyll mitochondria] + Orthophosphate [ Mesophyll mitochondria] | several | - | LOC103638375 or LOC103638467 or LOC103638375 or GRMZM2G177107 or LOC103638375 or LOC103641553 or LOC103638375 or LOC542052 or LOC103638375 or LOC542048 or LOC103638375 or LOC100502231 or LOC103638375 or LOC100216710 or LOC103638375 or GRMZM2G329636 or LOC103638375 or LOC100382477 or LOC103638375 or AC220999.3_FG006 or LOC103638467 or GRMZM2G177107 or LOC103638467 or LOC103641553 or LOC103638467 or LOC542052 or LOC103638467 or LOC542048 or LOC103638467 or LOC100502231 or LOC103638467 or LOC100216710 or LOC103638467 or GRMZM2G329636 or LOC103638467 or LOC100382477 or LOC103638467 or AC220999.3_FG006 or GRMZM2G177107 or LOC103641553 or GRMZM2G177107 or LOC542052 or GRMZM2G177107 or LOC542048 or GRMZM2G177107 or LOC100502231 or GRMZM2G177107 or LOC100216710 or GRMZM2G177107 or GRMZM2G329636 or GRMZM2G177107 or LOC100382477 or GRMZM2G177107 or AC220999.3_FG006 or LOC103641553 or LOC542052 or LOC103641553 or LOC542048 or LOC103641553 or LOC100502231 or LOC103641553 or LOC100216710 or LOC103641553 or GRMZM2G329636 or LOC103641553 or LOC100382477 or LOC103641553 or AC220999.3_FG006 or LOC542052 or LOC542048 or LOC542052 or LOC100502231 or LOC542052 or LOC100216710 or LOC542052 or GRMZM2G329636 or LOC542052 or LOC100382477 or LOC542052 or AC220999.3_FG006 or LOC542048 or LOC100502231 or LOC542048 or LOC100216710 or LOC542048 or GRMZM2G329636 or LOC542048 or LOC100382477 or LOC542048 or AC220999.3_FG006 or LOC100502231 or LOC100216710 or LOC100502231 or GRMZM2G329636 or LOC100502231 or LOC100382477 or LOC100502231 or AC220999.3_FG006 or LOC100216710 or GRMZM2G329636 or LOC100216710 or LOC100382477 or LOC100216710 or AC220999.3_FG006 or GRMZM2G329636 or LOC100382477 or GRMZM2G329636 or AC220999.3_FG006 or LOC100382477 or AC220999.3_FG006 or LOC103627618 or LOC103627618 or LOC100282681 or LOC103647892 or LOC100282681 or GRMZM2G410812 or LOC103647892 or GRMZM2G410812 or LOC542348 or (LOC100284233 and LOC542160) or GRMZM5G836471 or LOC100502151 or LOC542052 or LOC103642112 or LOC103642079 or LOC103641937 or LOC100192818 or LOC103641772 or LOC100383541 or LOC103641592 or LOC100194100 or LOC103641492 or LOC100284258 or GRMZM2G333183 or LOC100501068 or LOC100191425 or cip1 or GRMZM5G825266 or LOC103640881 or LOC103640746 or LOC103640479 or LOC103639569 or LOC100274125 or LOC100382746 or LOC100191337 or LOC103639168 or LOC100193235 or LOC103639008 or LOC103638716 or LOC100273945 or LOC100285145 or LOC103638587 or LOC103638580 or LOC103638541 or LOC100037760 or LOC100279266 or mrpa3 or LOC103637972 or LOC100286184 or LOC100285781 or LOC103636522 or LOC103636202 or LOC103636076 or LOC100281534 or LOC103636062 or LOC103636060 or LOC100384366 or LOC100383831 or GRMZM2G474658 or LOC103635777 or LOC100280909 or LOC103635679 or LOC103635431 or LOC103635295 or LOC103635287 or LOC103635286 or LOC103635286 or LOC100383139 or LOC103635154 or LOC103634999 or LOC100279858 or LOC100285631 or LOC100194270 or LOC732810 or LOC103633239 or LOC732820 or LOC541979 or LOC103632890 or LOC542680 or LOC103632635 or LOC103632597 or LOC103632512 or LOC103640479 or LOC100280328 or LOC103632317 or LOC103632221 or LOC542303 or LOC103632020 or LOC541780 or LOC103630487 or LOC100281707 or AC188710.4_FGP006 or LOC100274559 or LOC103631348 or LOC103629823 or LOC103629799 or AC209050.3_FGP001 or LOC100273669 or LOC100502422 or LOC100279295 or LOC100381681 or LOC100501607 or LOC100192636 or LOC103627899 or LOC100273594 or LOC103627488 or LOC100502182 or LOC103627277 or LOC100383653 or LOC100282265 or LOC100217072 or LOC100283830 or LOC100286314 or LOC100191307 or AC233949.1_FGP004 or LOC100280733 or LOC100285409 or LOC103654853 or LOC103654816 or LOC103654810 or LOC100281598 or LOC103654425 or GRMZM2G075336 or LOC100191944 or LOC100273697 or GRMZM2G103186 or LOC103653413 or LOC100383137 or LOC100274199 or LOC103655210 or LOC100501077 or LOC100502003 or LOC103652783 or LOC103652718 or LOC103652678 or LOC103651638 or LOC100281587 or LOC103651606 or LOC103651594 or LOC100384044 or LOC100382151 or LOC100502173 or LOC103651308 or AC233882.1_FGP003 or LOC103652531 or LOC103652525 or GRMZM2G025860 or LOC103651251 or LOC100278788 or LOC103650874 or LOC103650860 or LOC100502226 or LOC100502226 or LOC103650682 or LOC100193153 or LOC100280013 or LOC100502231 or LOC103650065 or LOC100384030 or LOC103649551 or LOC100382096 or LOC542303 or LOC100383700 or LOC542517 or LOC100501258 or LOC103647953 or LOC103647932 or GRMZM2G109527 or LOC103646847 or LOC103648828 or LOC100502219 or LOC100383428 or LOC103646496 or LOC103646334 or LOC100281487 or LOC103646012 or LOC103645927 or GRMZM2G407032 or GRMZM2G329222 or LOC103648382 or LOC103648379 or LOC103645864 or LOC542048 or LOC100502270 or GRMZM2G135199 or pco097024a or LOC103643524 or LOC103643414 or LOC103643314 or LOC100384057 or LOC100272324 or GRMZM2G477872 or AC234203.1_FGP004 or LOC103640610 or LOC100284973 or LOC103636567 or LOC103634735 or LOC103634615 or LOC100273146 or LOC103634613 or LOC100285138 or LOC103644583 or LOC100216600 or LOC100278319 or lpa1 or LOC103631462 or LOC100501185 or LOC100383904 or LOC100383860 or LOC100383411 or LOC103627748 or LOC109939200 or LOC103627748 or LOC100282566 or LOC103627748 or GRMZM2G000223 or LOC103627748 or AC199911.5_FGP001 or LOC103627748 or GRMZM2G398062 or LOC103627748 or LOC100384143 or LOC103627748 or LOC103635676 or LOC103627748 or GRMZM2G326945 or LOC103627748 or LOC100283102 or LOC103627748 or LOC103626452 or LOC103627748 or LOC100283470 or LOC103627748 or GRMZM2G063271 or LOC103627748 or GRMZM2G319074 or LOC103627748 or atpI or LOC103627748 or atpB or LOC103627748 or LOC118473341 or LOC103627748 or LOC100193544 or LOC103627748 or LOC100193069 or LOC103627748 or LOC109942821 or LOC103627748 or LOC100383540 or LOC103627748 or LOC542328 or LOC103627748 or GRMZM2G066111 or LOC103627748 or atpH or LOC103627748 or GRMZM2G109418 or LOC103627748 or GRMZM2G470035 or LOC103627748 or LOC100286306 or LOC103627748 or sal1 or LOC103627748 or GRMZM2G080423 or LOC103627748 or LOC100274172 or LOC103627748 or LOC100191699 or LOC103627748 or LOC103640418 or LOC103627748 or LOC100285442 or LOC103627748 or LOC100283461 or LOC103627748 or GRMZM2G372709 or LOC103627748 or AC194341.4_FGP002 or LOC103627748 or LOC542589 or LOC103627748 or LOC100285771 or LOC103627748 or LOC100273417 or LOC103627748 or LOC100274576 or LOC103627748 or LOC103632620 or LOC103627748 or LOC100217265 or LOC103627748 or LOC100217265 or LOC103627748 or LOC100191627 or LOC103627748 or LOC100284505 or LOC103627748 or LOC100280574 or LOC103627748 or LOC100283904 or LOC103627748 or atp6 or LOC103627748 or GRMZM2G332102 or LOC103627748 or LOC103631267 or LOC103627748 or LOC100282598 or LOC103627748 or GRMZM2G701207 or LOC103627748 or GRMZM2G062854 or LOC103627748 or LOC100281819 or LOC103627748 or LOC103626681 or LOC103627748 or GRMZM2G391831 or LOC103627748 or LOC100280259 or LOC103627748 or GRMZM2G118558 or LOC103627748 or LOC100282837 or LOC103627748 or LOC100279292 or LOC103627748 or LOC100281924 or LOC103627748 or LOC100279894 or LOC103627748 or LOC542327 or LOC103627748 or LOC100502241 or LOC103627748 or LOC100192065 or LOC103627748 or LOC100272367 or LOC103627748 or LOC100286310 or LOC103627748 or LOC100282853 or LOC103627748 or LOC103651342 or LOC103627748 or LOC103651402 or LOC103627748 or GRMZM2G052088 or LOC103627748 or LOC100283237 or LOC103627748 or LOC100283198 or LOC103627748 or LOC100283291 or LOC103627748 or LOC100502155 or LOC103627748 or GRMZM2G449987 or LOC103627748 or LOC100283330 or LOC103627748 or LOC111365147 or LOC103627748 or LOC100216833 or LOC103627748 or LOC100384677 or LOC103627748 or LOC100281167 or LOC103627748 or LOC103649250 or LOC103627748 or LOC103649250 or LOC103627748 or GRMZM2G163233 or LOC103627748 or LOC100285025 or LOC103627748 or LOC103652900 or LOC103627748 or LOC100384625 or LOC103627748 or LOC100285852 or LOC103627748 or LOC103632677 or LOC103627748 or LOC103632677 or LOC103627748 or LOC100501636 or LOC103627748 or LOC100286310 or LOC103627748 or GRMZM2G041456 or LOC103627748 or LOC100272697 or LOC103627748 or ndhK or LOC103627748 or GRMZM2G448389 or LOC103627748 or LOC100192896 or LOC103627748 or LOC100194038 or LOC109939200 or LOC100282566 or LOC109939200 or GRMZM2G000223 or LOC109939200 or AC199911.5_FGP001 or LOC109939200 or GRMZM2G398062 or LOC109939200 or LOC100384143 or LOC109939200 or LOC103635676 or LOC109939200 or GRMZM2G326945 or LOC109939200 or LOC100283102 or LOC109939200 or LOC103626452 or LOC109939200 or LOC100283470 or LOC109939200 or GRMZM2G063271 or LOC109939200 or GRMZM2G319074 or LOC109939200 or atpI or LOC109939200 or atpB or LOC109939200 or LOC118473341 or LOC109939200 or LOC100193544 or LOC109939200 or LOC100193069 or LOC109939200 or LOC109942821 or LOC109939200 or LOC100383540 or LOC109939200 or LOC542328 or LOC109939200 or GRMZM2G066111 or LOC109939200 or atpH or LOC109939200 or GRMZM2G109418 or LOC109939200 or GRMZM2G470035 or LOC109939200 or LOC100286306 or LOC109939200 or sal1 or LOC109939200 or GRMZM2G080423 or LOC109939200 or LOC100274172 or LOC109939200 or LOC100191699 or LOC109939200 or LOC103640418 or LOC109939200 or LOC100285442 or LOC109939200 or LOC100283461 or LOC109939200 or GRMZM2G372709 or LOC109939200 or AC194341.4_FGP002 or LOC109939200 or LOC542589 or LOC109939200 or LOC100285771 or LOC109939200 or LOC100273417 or LOC109939200 or LOC100274576 or LOC109939200 or LOC103632620 or LOC109939200 or LOC100217265 or LOC109939200 or LOC100217265 or LOC109939200 or LOC100191627 or LOC109939200 or LOC100284505 or LOC109939200 or LOC100280574 or LOC109939200 or LOC100283904 or LOC109939200 or atp6 or LOC109939200 or GRMZM2G332102 or LOC109939200 or LOC103631267 or LOC109939200 or LOC100282598 or LOC109939200 or GRMZM2G701207 or LOC109939200 or GRMZM2G062854 or LOC109939200 or LOC100281819 or LOC109939200 or LOC103626681 or LOC109939200 or GRMZM2G391831 or LOC109939200 or LOC100280259 or LOC109939200 or GRMZM2G118558 or LOC109939200 or LOC100282837 or LOC109939200 or LOC100279292 or LOC109939200 or LOC100281924 or LOC109939200 or LOC100279894 or LOC109939200 or LOC542327 or LOC109939200 or LOC100502241 or LOC109939200 or LOC100192065 or LOC109939200 or LOC100272367 or LOC109939200 or LOC100286310 or LOC109939200 or LOC100282853 or LOC109939200 or LOC103651342 or LOC109939200 or LOC103651402 or LOC109939200 or GRMZM2G052088 or LOC109939200 or LOC100283237 or LOC109939200 or LOC100283198 or LOC109939200 or LOC100283291 or LOC109939200 or LOC100502155 or LOC109939200 or GRMZM2G449987 or LOC109939200 or LOC100283330 or LOC109939200 or LOC111365147 or LOC109939200 or LOC100216833 or LOC109939200 or LOC100384677 or LOC109939200 or LOC100281167 or LOC109939200 or LOC103649250 or LOC109939200 or LOC103649250 or LOC109939200 or GRMZM2G163233 or LOC109939200 or LOC100285025 or LOC109939200 or LOC103652900 or LOC109939200 or LOC100384625 or LOC109939200 or LOC100285852 or LOC109939200 or LOC103632677 or LOC109939200 or LOC103632677 or LOC109939200 or LOC100501636 or LOC109939200 or LOC100286310 or LOC109939200 or GRMZM2G041456 or LOC109939200 or LOC100272697 or LOC109939200 or ndhK or LOC109939200 or GRMZM2G448389 or LOC109939200 or LOC100192896 or LOC109939200 or LOC100194038 or LOC100282566 or GRMZM2G000223 or LOC100282566 or AC199911.5_FGP001 or LOC100282566 or GRMZM2G398062 or LOC100282566 or LOC100384143 or LOC100282566 or LOC103635676 or LOC100282566 or GRMZM2G326945 or LOC100282566 or LOC100283102 or LOC100282566 or LOC103626452 or LOC100282566 or LOC100283470 or LOC100282566 or GRMZM2G063271 or LOC100282566 or GRMZM2G319074 or LOC100282566 or atpI or LOC100282566 or atpB or LOC100282566 or LOC118473341 or LOC100282566 or LOC100193544 or LOC100282566 or LOC100193069 or LOC100282566 or LOC109942821 or LOC100282566 or LOC100383540 or LOC100282566 or LOC542328 or LOC100282566 or GRMZM2G066111 or LOC100282566 or atpH or LOC100282566 or GRMZM2G109418 or LOC100282566 or GRMZM2G470035 or LOC100282566 or LOC100286306 or LOC100282566 or sal1 or LOC100282566 or GRMZM2G080423 or LOC100282566 or LOC100274172 or LOC100282566 or LOC100191699 or LOC100282566 or LOC103640418 or LOC100282566 or LOC100285442 or LOC100282566 or LOC100283461 or LOC100282566 or GRMZM2G372709 or LOC100282566 or AC194341.4_FGP002 or LOC100282566 or LOC542589 or LOC100282566 or LOC100285771 or LOC100282566 or LOC100273417 or LOC100282566 or LOC100274576 or LOC100282566 or LOC103632620 or LOC100282566 or LOC100217265 or LOC100282566 or LOC100217265 or LOC100282566 or LOC100191627 or LOC100282566 or LOC100284505 or LOC100282566 or LOC100280574 or LOC100282566 or LOC100283904 or LOC100282566 or atp6 or LOC100282566 or GRMZM2G332102 or LOC100282566 or LOC103631267 or LOC100282566 or LOC100282598 or LOC100282566 or GRMZM2G701207 or LOC100282566 or GRMZM2G062854 or LOC100282566 or LOC100281819 or LOC100282566 or LOC103626681 or LOC100282566 or GRMZM2G391831 or LOC100282566 or LOC100280259 or LOC100282566 or GRMZM2G118558 or LOC100282566 or LOC100282837 or LOC100282566 or LOC100279292 or LOC100282566 or LOC100281924 or LOC100282566 or LOC100279894 or LOC100282566 or LOC542327 or LOC100282566 or LOC100502241 or LOC100282566 or LOC100192065 or LOC100282566 or LOC100272367 or LOC100282566 or LOC100286310 or LOC100282566 or LOC100282853 or LOC100282566 or LOC103651342 or LOC100282566 or LOC103651402 or LOC100282566 or GRMZM2G052088 or LOC100282566 or LOC100283237 or LOC100282566 or LOC100283198 or LOC100282566 or LOC100283291 or LOC100282566 or LOC100502155 or LOC100282566 or GRMZM2G449987 or LOC100282566 or LOC100283330 or LOC100282566 or LOC111365147 or LOC100282566 or LOC100216833 or LOC100282566 or LOC100384677 or LOC100282566 or LOC100281167 or LOC100282566 or LOC103649250 or LOC100282566 or LOC103649250 or LOC100282566 or GRMZM2G163233 or LOC100282566 or LOC100285025 or LOC100282566 or LOC103652900 or LOC100282566 or LOC100384625 or LOC100282566 or LOC100285852 or LOC100282566 or LOC103632677 or LOC100282566 or LOC103632677 or LOC100282566 or LOC100501636 or LOC100282566 or LOC100286310 or LOC100282566 or GRMZM2G041456 or LOC100282566 or LOC100272697 or LOC100282566 or ndhK or LOC100282566 or GRMZM2G448389 or LOC100282566 or LOC100192896 or LOC100282566 or LOC100194038 or GRMZM2G000223 or AC199911.5_FGP001 or GRMZM2G000223 or GRMZM2G398062 or GRMZM2G000223 or LOC100384143 or GRMZM2G000223 or LOC103635676 or GRMZM2G000223 or GRMZM2G326945 or GRMZM2G000223 or LOC100283102 or GRMZM2G000223 or LOC103626452 or GRMZM2G000223 or LOC100283470 or GRMZM2G000223 or GRMZM2G063271 or GRMZM2G000223 or GRMZM2G319074 or GRMZM2G000223 or atpI or GRMZM2G000223 or atpB or GRMZM2G000223 or LOC118473341 or GRMZM2G000223 or LOC100193544 or GRMZM2G000223 or LOC100193069 or GRMZM2G000223 or LOC109942821 or GRMZM2G000223 or LOC100383540 or GRMZM2G000223 or LOC542328 or GRMZM2G000223 or GRMZM2G066111 or GRMZM2G000223 or atpH or GRMZM2G000223 or GRMZM2G109418 or GRMZM2G000223 or GRMZM2G470035 or GRMZM2G000223 or LOC100286306 or GRMZM2G000223 or sal1 or GRMZM2G000223 or GRMZM2G080423 or GRMZM2G000223 or LOC100274172 or GRMZM2G000223 or LOC100191699 or GRMZM2G000223 or LOC103640418 or GRMZM2G000223 or LOC100285442 or GRMZM2G000223 or LOC100283461 or GRMZM2G000223 or GRMZM2G372709 or GRMZM2G000223 or AC194341.4_FGP002 or GRMZM2G000223 or LOC542589 or GRMZM2G000223 or LOC100285771 or GRMZM2G000223 or LOC100273417 or GRMZM2G000223 or LOC100274576 or GRMZM2G000223 or LOC103632620 or GRMZM2G000223 or LOC100217265 or GRMZM2G000223 or LOC100217265 or GRMZM2G000223 or LOC100191627 or GRMZM2G000223 or LOC100284505 or GRMZM2G000223 or LOC100280574 or GRMZM2G000223 or LOC100283904 or GRMZM2G000223 or atp6 or GRMZM2G000223 or GRMZM2G332102 or GRMZM2G000223 or LOC103631267 or GRMZM2G000223 or LOC100282598 or GRMZM2G000223 or GRMZM2G701207 or GRMZM2G000223 or GRMZM2G062854 or GRMZM2G000223 or LOC100281819 or GRMZM2G000223 or LOC103626681 or GRMZM2G000223 or GRMZM2G391831 or GRMZM2G000223 or LOC100280259 or GRMZM2G000223 or GRMZM2G118558 or GRMZM2G000223 or LOC100282837 or GRMZM2G000223 or LOC100279292 or GRMZM2G000223 or LOC100281924 or GRMZM2G000223 or LOC100279894 or GRMZM2G000223 or LOC542327 or GRMZM2G000223 or LOC100502241 or GRMZM2G000223 or LOC100192065 or GRMZM2G000223 or LOC100272367 or GRMZM2G000223 or LOC100286310 or GRMZM2G000223 or LOC100282853 or GRMZM2G000223 or LOC103651342 or GRMZM2G000223 or LOC103651402 or GRMZM2G000223 or GRMZM2G052088 or GRMZM2G000223 or LOC100283237 or GRMZM2G000223 or LOC100283198 or GRMZM2G000223 or LOC100283291 or GRMZM2G000223 or LOC100502155 or GRMZM2G000223 or GRMZM2G449987 or GRMZM2G000223 or LOC100283330 or GRMZM2G000223 or LOC111365147 or GRMZM2G000223 or LOC100216833 or GRMZM2G000223 or LOC100384677 or GRMZM2G000223 or LOC100281167 or GRMZM2G000223 or LOC103649250 or GRMZM2G000223 or LOC103649250 or GRMZM2G000223 or GRMZM2G163233 or GRMZM2G000223 or LOC100285025 or GRMZM2G000223 or LOC103652900 or GRMZM2G000223 or LOC100384625 or GRMZM2G000223 or LOC100285852 or GRMZM2G000223 or LOC103632677 or GRMZM2G000223 or LOC103632677 or GRMZM2G000223 or LOC100501636 or GRMZM2G000223 or LOC100286310 or GRMZM2G000223 or GRMZM2G041456 or GRMZM2G000223 or LOC100272697 or GRMZM2G000223 or ndhK or GRMZM2G000223 or GRMZM2G448389 or GRMZM2G000223 or LOC100192896 or GRMZM2G000223 or LOC100194038 or AC199911.5_FGP001 or GRMZM2G398062 or AC199911.5_FGP001 or LOC100384143 or AC199911.5_FGP001 or LOC103635676 or AC199911.5_FGP001 or GRMZM2G326945 or AC199911.5_FGP001 or LOC100283102 or AC199911.5_FGP001 or LOC103626452 or AC199911.5_FGP001 or LOC100283470 or AC199911.5_FGP001 or GRMZM2G063271 or AC199911.5_FGP001 or GRMZM2G319074 or AC199911.5_FGP001 or atpI or AC199911.5_FGP001 or atpB or AC199911.5_FGP001 or LOC118473341 or AC199911.5_FGP001 or LOC100193544 or AC199911.5_FGP001 or LOC100193069 or AC199911.5_FGP001 or LOC109942821 or AC199911.5_FGP001 or LOC100383540 or AC199911.5_FGP001 or LOC542328 or AC199911.5_FGP001 or GRMZM2G066111 or AC199911.5_FGP001 or atpH or AC199911.5_FGP001 or GRMZM2G109418 or AC199911.5_FGP001 or GRMZM2G470035 or AC199911.5_FGP001 or LOC100286306 or AC199911.5_FGP001 or sal1 or AC199911.5_FGP001 or GRMZM2G080423 or AC199911.5_FGP001 or LOC100274172 or AC199911.5_FGP001 or LOC100191699 or AC199911.5_FGP001 or LOC103640418 or AC199911.5_FGP001 or LOC100285442 or AC199911.5_FGP001 or LOC100283461 or AC199911.5_FGP001 or GRMZM2G372709 or AC199911.5_FGP001 or AC194341.4_FGP002 or AC199911.5_FGP001 or LOC542589 or AC199911.5_FGP001 or LOC100285771 or AC199911.5_FGP001 or LOC100273417 or AC199911.5_FGP001 or LOC100274576 or AC199911.5_FGP001 or LOC103632620 or AC199911.5_FGP001 or LOC100217265 or AC199911.5_FGP001 or LOC100217265 or AC199911.5_FGP001 or LOC100191627 or AC199911.5_FGP001 or LOC100284505 or AC199911.5_FGP001 or LOC100280574 or AC199911.5_FGP001 or LOC100283904 or AC199911.5_FGP001 or atp6 or AC199911.5_FGP001 or GRMZM2G332102 or AC199911.5_FGP001 or LOC103631267 or AC199911.5_FGP001 or LOC100282598 or AC199911.5_FGP001 or GRMZM2G701207 or AC199911.5_FGP001 or GRMZM2G062854 or AC199911.5_FGP001 or LOC100281819 or AC199911.5_FGP001 or LOC103626681 or AC199911.5_FGP001 or GRMZM2G391831 or AC199911.5_FGP001 or LOC100280259 or AC199911.5_FGP001 or GRMZM2G118558 or AC199911.5_FGP001 or LOC100282837 or AC199911.5_FGP001 or LOC100279292 or AC199911.5_FGP001 or LOC100281924 or AC199911.5_FGP001 or LOC100279894 or AC199911.5_FGP001 or LOC542327 or AC199911.5_FGP001 or LOC100502241 or AC199911.5_FGP001 or LOC100192065 or AC199911.5_FGP001 or LOC100272367 or AC199911.5_FGP001 or LOC100286310 or AC199911.5_FGP001 or LOC100282853 or AC199911.5_FGP001 or LOC103651342 or AC199911.5_FGP001 or LOC103651402 or AC199911.5_FGP001 or GRMZM2G052088 or AC199911.5_FGP001 or LOC100283237 or AC199911.5_FGP001 or LOC100283198 or AC199911.5_FGP001 or LOC100283291 or AC199911.5_FGP001 or LOC100502155 or AC199911.5_FGP001 or GRMZM2G449987 or AC199911.5_FGP001 or LOC100283330 or AC199911.5_FGP001 or LOC111365147 or AC199911.5_FGP001 or LOC100216833 or AC199911.5_FGP001 or LOC100384677 or AC199911.5_FGP001 or LOC100281167 or AC199911.5_FGP001 or LOC103649250 or AC199911.5_FGP001 or LOC103649250 or AC199911.5_FGP001 or GRMZM2G163233 or AC199911.5_FGP001 or LOC100285025 or AC199911.5_FGP001 or LOC103652900 or AC199911.5_FGP001 or LOC100384625 or AC199911.5_FGP001 or LOC100285852 or AC199911.5_FGP001 or LOC103632677 or AC199911.5_FGP001 or LOC103632677 or AC199911.5_FGP001 or LOC100501636 or AC199911.5_FGP001 or LOC100286310 or AC199911.5_FGP001 or GRMZM2G041456 or AC199911.5_FGP001 or LOC100272697 or AC199911.5_FGP001 or ndhK or AC199911.5_FGP001 or GRMZM2G448389 or AC199911.5_FGP001 or LOC100192896 or AC199911.5_FGP001 or LOC100194038 or GRMZM2G398062 or LOC100384143 or GRMZM2G398062 or LOC103635676 or GRMZM2G398062 or GRMZM2G326945 or GRMZM2G398062 or LOC100283102 or GRMZM2G398062 or LOC103626452 or GRMZM2G398062 or LOC100283470 or GRMZM2G398062 or GRMZM2G063271 or GRMZM2G398062 or GRMZM2G319074 or GRMZM2G398062 or atpI or GRMZM2G398062 or atpB or GRMZM2G398062 or LOC118473341 or GRMZM2G398062 or LOC100193544 or GRMZM2G398062 or LOC100193069 or GRMZM2G398062 or LOC109942821 or GRMZM2G398062 or LOC100383540 or GRMZM2G398062 or LOC542328 or GRMZM2G398062 or GRMZM2G066111 or GRMZM2G398062 or atpH or GRMZM2G398062 or GRMZM2G109418 or GRMZM2G398062 or GRMZM2G470035 or GRMZM2G398062 or LOC100286306 or GRMZM2G398062 or sal1 or GRMZM2G398062 or GRMZM2G080423 or GRMZM2G398062 or LOC100274172 or GRMZM2G398062 or LOC100191699 or GRMZM2G398062 or LOC103640418 or GRMZM2G398062 or LOC100285442 or GRMZM2G398062 or LOC100283461 or GRMZM2G398062 or GRMZM2G372709 or GRMZM2G398062 or AC194341.4_FGP002 or GRMZM2G398062 or LOC542589 or GRMZM2G398062 or LOC100285771 or GRMZM2G398062 or LOC100273417 or GRMZM2G398062 or LOC100274576 or GRMZM2G398062 or LOC103632620 or GRMZM2G398062 or LOC100217265 or GRMZM2G398062 or LOC100217265 or GRMZM2G398062 or LOC100191627 or GRMZM2G398062 or LOC100284505 or GRMZM2G398062 or LOC100280574 or GRMZM2G398062 or LOC100283904 or GRMZM2G398062 or atp6 or GRMZM2G398062 or GRMZM2G332102 or GRMZM2G398062 or LOC103631267 or GRMZM2G398062 or LOC100282598 or GRMZM2G398062 or GRMZM2G701207 or GRMZM2G398062 or GRMZM2G062854 or GRMZM2G398062 or LOC100281819 or GRMZM2G398062 or LOC103626681 or GRMZM2G398062 or GRMZM2G391831 or GRMZM2G398062 or LOC100280259 or GRMZM2G398062 or GRMZM2G118558 or GRMZM2G398062 or LOC100282837 or GRMZM2G398062 or LOC100279292 or GRMZM2G398062 or LOC100281924 or GRMZM2G398062 or LOC100279894 or GRMZM2G398062 or LOC542327 or GRMZM2G398062 or LOC100502241 or GRMZM2G398062 or LOC100192065 or GRMZM2G398062 or LOC100272367 or GRMZM2G398062 or LOC100286310 or GRMZM2G398062 or LOC100282853 or GRMZM2G398062 or LOC103651342 or GRMZM2G398062 or LOC103651402 or GRMZM2G398062 or GRMZM2G052088 or GRMZM2G398062 or LOC100283237 or GRMZM2G398062 or LOC100283198 or GRMZM2G398062 or LOC100283291 or GRMZM2G398062 or LOC100502155 or GRMZM2G398062 or GRMZM2G449987 or GRMZM2G398062 or LOC100283330 or GRMZM2G398062 or LOC111365147 or GRMZM2G398062 or LOC100216833 or GRMZM2G398062 or LOC100384677 or GRMZM2G398062 or LOC100281167 or GRMZM2G398062 or LOC103649250 or GRMZM2G398062 or LOC103649250 or GRMZM2G398062 or GRMZM2G163233 or GRMZM2G398062 or LOC100285025 or GRMZM2G398062 or LOC103652900 or GRMZM2G398062 or LOC100384625 or GRMZM2G398062 or LOC100285852 or GRMZM2G398062 or LOC103632677 or GRMZM2G398062 or LOC103632677 or GRMZM2G398062 or LOC100501636 or GRMZM2G398062 or LOC100286310 or GRMZM2G398062 or GRMZM2G041456 or GRMZM2G398062 or LOC100272697 or GRMZM2G398062 or ndhK or GRMZM2G398062 or GRMZM2G448389 or GRMZM2G398062 or LOC100192896 or GRMZM2G398062 or LOC100194038 or LOC100384143 or LOC103635676 or LOC100384143 or GRMZM2G326945 or LOC100384143 or LOC100283102 or LOC100384143 or LOC103626452 or LOC100384143 or LOC100283470 or LOC100384143 or GRMZM2G063271 or LOC100384143 or GRMZM2G319074 or LOC100384143 or atpI or LOC100384143 or atpB or LOC100384143 or LOC118473341 or LOC100384143 or LOC100193544 or LOC100384143 or LOC100193069 or LOC100384143 or LOC109942821 or LOC100384143 or LOC100383540 or LOC100384143 or LOC542328 or LOC100384143 or GRMZM2G066111 or LOC100384143 or atpH or LOC100384143 or GRMZM2G109418 or LOC100384143 or GRMZM2G470035 or LOC100384143 or LOC100286306 or LOC100384143 or sal1 or LOC100384143 or GRMZM2G080423 or LOC100384143 or LOC100274172 or LOC100384143 or LOC100191699 or LOC100384143 or LOC103640418 or LOC100384143 or LOC100285442 or LOC100384143 or LOC100283461 or LOC100384143 or GRMZM2G372709 or LOC100384143 or AC194341.4_FGP002 or LOC100384143 or LOC542589 or LOC100384143 or LOC100285771 or LOC100384143 or LOC100273417 or LOC100384143 or LOC100274576 or LOC100384143 or LOC103632620 or LOC100384143 or LOC100217265 or LOC100384143 or LOC100217265 or LOC100384143 or LOC100191627 or LOC100384143 or LOC100284505 or LOC100384143 or LOC100280574 or LOC100384143 or LOC100283904 or LOC100384143 or atp6 or LOC100384143 or GRMZM2G332102 or LOC100384143 or LOC103631267 or LOC100384143 or LOC100282598 or LOC100384143 or GRMZM2G701207 or LOC100384143 or GRMZM2G062854 or LOC100384143 or LOC100281819 or LOC100384143 or LOC103626681 or LOC100384143 or GRMZM2G391831 or LOC100384143 or LOC100280259 or LOC100384143 or GRMZM2G118558 or LOC100384143 or LOC100282837 or LOC100384143 or LOC100279292 or LOC100384143 or LOC100281924 or LOC100384143 or LOC100279894 or LOC100384143 or LOC542327 or LOC100384143 or LOC100502241 or LOC100384143 or LOC100192065 or LOC100384143 or LOC100272367 or LOC100384143 or LOC100286310 or LOC100384143 or LOC100282853 or LOC100384143 or LOC103651342 or LOC100384143 or LOC103651402 or LOC100384143 or GRMZM2G052088 or LOC100384143 or LOC100283237 or LOC100384143 or LOC100283198 or LOC100384143 or LOC100283291 or LOC100384143 or LOC100502155 or LOC100384143 or GRMZM2G449987 or LOC100384143 or LOC100283330 or LOC100384143 or LOC111365147 or LOC100384143 or LOC100216833 or LOC100384143 or LOC100384677 or LOC100384143 or LOC100281167 or LOC100384143 or LOC103649250 or LOC100384143 or LOC103649250 or LOC100384143 or GRMZM2G163233 or LOC100384143 or LOC100285025 or LOC100384143 or LOC103652900 or LOC100384143 or LOC100384625 or LOC100384143 or LOC100285852 or LOC100384143 or LOC103632677 or LOC100384143 or LOC103632677 or LOC100384143 or LOC100501636 or LOC100384143 or LOC100286310 or LOC100384143 or GRMZM2G041456 or LOC100384143 or LOC100272697 or LOC100384143 or ndhK or LOC100384143 or GRMZM2G448389 or LOC100384143 or LOC100192896 or LOC100384143 or LOC100194038 or LOC103635676 or GRMZM2G326945 or LOC103635676 or LOC100283102 or LOC103635676 or LOC103626452 or LOC103635676 or LOC100283470 or LOC103635676 or GRMZM2G063271 or LOC103635676 or GRMZM2G319074 or LOC103635676 or atpI or LOC103635676 or atpB or LOC103635676 or LOC118473341 or LOC103635676 or LOC100193544 or LOC103635676 or LOC100193069 or LOC103635676 or LOC109942821 or LOC103635676 or LOC100383540 or LOC103635676 or LOC542328 or LOC103635676 or GRMZM2G066111 or LOC103635676 or atpH or LOC103635676 or GRMZM2G109418 or LOC103635676 or GRMZM2G470035 or LOC103635676 or LOC100286306 or LOC103635676 or sal1 or LOC103635676 or GRMZM2G080423 or LOC103635676 or LOC100274172 or LOC103635676 or LOC100191699 or LOC103635676 or LOC103640418 or LOC103635676 or LOC100285442 or LOC103635676 or LOC100283461 or LOC103635676 or GRMZM2G372709 or LOC103635676 or AC194341.4_FGP002 or LOC103635676 or LOC542589 or LOC103635676 or LOC100285771 or LOC103635676 or LOC100273417 or LOC103635676 or LOC100274576 or LOC103635676 or LOC103632620 or LOC103635676 or LOC100217265 or LOC103635676 or LOC100217265 or LOC103635676 or LOC100191627 or LOC103635676 or LOC100284505 or LOC103635676 or LOC100280574 or LOC103635676 or LOC100283904 or LOC103635676 or atp6 or LOC103635676 or GRMZM2G332102 or LOC103635676 or LOC103631267 or LOC103635676 or LOC100282598 or LOC103635676 or GRMZM2G701207 or LOC103635676 or GRMZM2G062854 or LOC103635676 or LOC100281819 or LOC103635676 or LOC103626681 or LOC103635676 or GRMZM2G391831 or LOC103635676 or LOC100280259 or LOC103635676 or GRMZM2G118558 or LOC103635676 or LOC100282837 or LOC103635676 or LOC100279292 or LOC103635676 or LOC100281924 or LOC103635676 or LOC100279894 or LOC103635676 or LOC542327 or LOC103635676 or LOC100502241 or LOC103635676 or LOC100192065 or LOC103635676 or LOC100272367 or LOC103635676 or LOC100286310 or LOC103635676 or LOC100282853 or LOC103635676 or LOC103651342 or LOC103635676 or LOC103651402 or LOC103635676 or GRMZM2G052088 or LOC103635676 or LOC100283237 or LOC103635676 or LOC100283198 or LOC103635676 or LOC100283291 or LOC103635676 or LOC100502155 or LOC103635676 or GRMZM2G449987 or LOC103635676 or LOC100283330 or LOC103635676 or LOC111365147 or LOC103635676 or LOC100216833 or LOC103635676 or LOC100384677 or LOC103635676 or LOC100281167 or LOC103635676 or LOC103649250 or LOC103635676 or LOC103649250 or LOC103635676 or GRMZM2G163233 or LOC103635676 or LOC100285025 or LOC103635676 or LOC103652900 or LOC103635676 or LOC100384625 or LOC103635676 or LOC100285852 or LOC103635676 or LOC103632677 or LOC103635676 or LOC103632677 or LOC103635676 or LOC100501636 or LOC103635676 or LOC100286310 or LOC103635676 or GRMZM2G041456 or LOC103635676 or LOC100272697 or LOC103635676 or ndhK or LOC103635676 or GRMZM2G448389 or LOC103635676 or LOC100192896 or LOC103635676 or LOC100194038 or GRMZM2G326945 or LOC100283102 or GRMZM2G326945 or LOC103626452 or GRMZM2G326945 or LOC100283470 or GRMZM2G326945 or GRMZM2G063271 or GRMZM2G326945 or GRMZM2G319074 or GRMZM2G326945 or atpI or GRMZM2G326945 | -

Subsystem: Purine metabolism